One subsystem of nanno_CCMP537_ori (svooss/iSO1949_N_oceanica-GEM), a genome-scale metabolic model of an organism or community that the file does not name: 6 reactions and 5 genes.

reaction | equation | compartment | EC | gene rule | PMID
phosphoglycerate kinase, chloroplast | 3-Phospho-D-glyceroyl phosphate + ADP ⇌ 3-Phospho-D-glycerate + ATP | H | 2.7.2.3 | evm.model.NODE_4591_length_67890_cov_35.572189.13 or NSV4U003916.m.20735 or evm.model.NODE_12007_length_9317_cov_45.658474.2 | -
phosphoglycerate kinase | 3-Phospho-D-glycerate + ATP ⇌ 3-Phospho-D-glyceroyl phosphate + ADP | cytoplasm | 2.7.2.3 | NSV4U003916.m.20735 | -
phosphoglycerate kinase, mitochondrial | 3-Phospho-D-glyceroyl phosphate + ADP ⇌ 3-Phospho-D-glycerate + ATP | mitochondrion | 2.7.2.3 | - | -
pyruvate kinase | ADP + H+ + Phosphoenolpyruvate → ATP + Pyruvate | cytoplasm | 2.7.1.40 | evm.model.NODE_1518_length_14276_cov_25.418045.3 | -
pyruvate kinase, mitochondrial | ADP + H+ + Phosphoenolpyruvate → ATP + Pyruvate | mitochondrion | 2.7.1.40 | evm.model.NODE_1518_length_14276_cov_25.418045.3 | -
triosephosphate isomerase | Dihydroxyacetone phosphate ⇌ D-glyceraldehyde 3-phosphate | H | 5.3.1.1 | evm.model.NODE_14507_length_122425_cov_25.969965.35 | -

Subsystem: Glycolysis / Gluconeogenesis;Carbon fixation